Transport, extracellular in Homo sapiens (part 74 of 94)
Subsystem of Male whole body metabolic reconstruction, Harvetta. (Digital-Metabolic-Twin-Centre/gpuGEM), a genome-scale metabolic model of Homo sapiens. It holds 17797 reactions and 281 genes.

- Sodium [extracellular space] + Nicotinic acid [extracellular space] ⇌ Sodium [cytosol] + Nicotinic acid [cytosol]. Nicotinate Transport by Smct1, encoded by SLC5A8.
- H2O [cytosol] + ATP [cytosol] + Cyclic AMP [cytosol] → Hydrogen Ion [cytosol] + ADP [cytosol] + Phosphate [cytosol] + Cyclic AMP [extracellular space]. CAMP Transport (ATP-Dependent), encoded by ABCC4 or ABCC5 or ABCC5 or ABCC11. MetaNetX MNXR96448.
- Sodium [extracellular space] + D-Mannose [extracellular space] ⇌ Sodium [cytosol] + D-Mannose [cytosol]. D-Mannose Transport via Sodium Symport, encoded by SLC5A10 or SLC5A9. MetaNetX MNXR101404.
- D-Mannose [extracellular space] ⇌ D-Mannose [cytosol]. Mannose Transport (Uniport), encoded by SLC2A1 or SLC2A3 or SLC2A2. MetaNetX MNXR101402.
- NADH + CO2 + Ammonia + "5,10-Methylene-THF" → NAD + Glycine + Tetrahydrofolic acid in the mitochondrion. Glycine Synthase (Ec 2.1.2.10), encoded by AMT.
- Oxoadipic acid [cytosol] + Oxoglutaric acid [extracellular space] ⇌ Oxoglutaric acid [cytosol] + Oxoadipic acid [extracellular space]. Transport of 2-Oxoadipate by Alpha-Ketoglutarate Antiport, no gene assigned.
- Acetic acid [cytosol] + Oxoglutaric acid [extracellular space] ⇌ Oxoglutaric acid [cytosol] + Acetic acid [extracellular space]. Major Facilitator (Mfs) Tcdb:2.A.1.13.1, encoded by SLC16A1. MetaNetX MNXR106003.
- Propionic acid [cytosol] + Acetic acid [extracellular space] ⇌ Acetic acid [cytosol] + Propionic acid [extracellular space]. Major Facilitator (Mfs) Tcdb:2.A.1.13.1, encoded by SLC16A1. MetaNetX MNXR106013.
- Acetoacetic acid [cytosol] + Propionic acid [extracellular space] ⇌ Propionic acid [cytosol] + Acetoacetic acid [extracellular space]. Major Facilitator (Mfs) Tcdb:2.A.1.13.1, encoded by SLC16A1. MetaNetX MNXR105984.
- Acetoacetic acid [cytosol] + Oxoglutaric acid [extracellular space] ⇌ Oxoglutaric acid [cytosol] + Acetoacetic acid [extracellular space]. Major Facilitator (Mfs) Tcdb:2.A.1.13.1, encoded by SLC16A1. MetaNetX MNXR106006.
- 5(S)-Hydroperoxyeicosatetraenoic acid [cytosol] ⇌ 5(S)-Hydroperoxyeicosatetraenoic acid [extracellular space]. "Transport of 5(S)-HPETE, Diffusion", no gene assigned.
- S-Adenosylmethionine [cytosol] ⇌ S-Adenosylmethionine [extracellular space]. "Transport of S-Adenosyl-L-Methionine, Paracellular Transport", encoded by SLC25A26 or SLC25A26 or SLC25A26.
- Lathosterol [cytosol] ⇌ Lathosterol [extracellular space]. "Transport of Lathosterol, Diffusion", no gene assigned.
- Mevalonic acid [cytosol] ⇌ Mevalonic acid [extracellular space]. Transport of (R)-Mevalonate, no gene assigned.
- N-(o)-Hydroxyarginine [cytosol] ⇌ N-(o)-Hydroxyarginine [extracellular space]. "Transport of N- (Omega)-Hydroxyarginine, Diffusion", no gene assigned.
- Phosphoserine [cytosol] ⇌ Phosphoserine [extracellular space]. "Transport of O-Phospho-L-Serine, Diffusion", no gene assigned.
- Normetanephrine [extracellular space] ⇌ Normetanephrine [cytosol]. Transport of L-Normetanephrine, no gene assigned.
- Metanephrine [extracellular space] ⇌ Metanephrine [cytosol]. Transport of Metanephrine, no gene assigned.
- Trehalose [extracellular space] ⇌ Trehalose [cytosol]. "Transport of Trehalose, Reversible", no gene assigned.
- Leucylleucine [cytosol] ⇌ Leucylleucine [extracellular space]. "Transport of Leucylleucine, Reversible", no gene assigned.
- Glycylproline [cytosol] ⇌ Glycylproline [extracellular space]. Transport of Glycylproline, no gene assigned.
- L-Prolinylglycine [cytosol] ⇌ L-Prolinylglycine [extracellular space]. Transport of Prolylglycine, no gene assigned.
- "6Z,9Z-Octadecadienoylcarnitine" [extracellular space] ⇌ "6Z,9Z-Octadecadienoylcarnitine" [cytosol]. "Transport of 6Z,9Z-Octadecadienoylcarnitine", no gene assigned.
- O-Octadecanoyl-R-Carnitine [extracellular space] ⇌ O-Octadecanoyl-R-Carnitine [cytosol]. Transport of O-Octadecanoyl-R-Carnitine, no gene assigned.
- Epinephrine [extracellular space] ⇌ Epinephrine [cytosol]. "Adrenaline (Epinephrine) Transport, Uniport", no gene assigned. MetaNetX MNXR95489.
- Ethanolamine [extracellular space] ⇌ Ethanolamine [cytosol]. "Ethanolamine Transport via Diffusion, Extracellular", no gene assigned. MetaNetX MNXR97974.
- N-Acetylneuraminic acid [cytosol] → N-Acetylneuraminic acid [extracellular space]. N-Acetylneuraminate Export, no gene assigned.
- F1Alpha [extracellular space] ⇌ F1Alpha [compartment l]. "Transport of F1Alpha, Lysosomal", no gene assigned.
- "Phosphorylase-Limit Dextrin (Glycogenin-1,6{4[1,4-Glc], 4[1,4-Glc]})" [cytosol] ⇌ "Phosphorylase-Limit Dextrin (Glycogenin-1,6{4[1,4-Glc], 4[1,4-Glc]})" [extracellular space]. Transport of Phosphorylase-Limit Dextrin, no gene assigned.
- CO2 [extracellular space] ⇌ CO2 [cytosol]. CO2 Transporter via Diffusion, no gene assigned. MetaNetX MNXR96810.
- Oxygen [extracellular space] ⇌ Oxygen [cytosol]. O2 Transport (Diffusion), no gene assigned. MetaNetX MNXR102090.
- Ammonia [extracellular space] ⇌ Ammonia [cytosol]. Transport of Ammonium ion (EC 3.2.1.18), no gene assigned. MetaNetX MNXR82602.
- D-Xylose [extracellular space] ⇌ D-Xylose [cytosol]. D-Xylose Reversible Transport, no gene assigned. MetaNetX MNXR105270.
- Pyridoxine [extracellular space] ⇌ Pyridoxine [cytosol]. Transport of Pyridoxine via Diffusion, no gene assigned. MetaNetX MNXR103364.
- 2-Methyl-3-Hydroxy-Valerate [cytosol] → 2-Methyl-3-Hydroxy-Valerate [extracellular space]. Transport of 2-Methyl-3-Hydroxy-Valerate, no gene assigned.
- H2O [cytosol] + ATP [cytosol] + "7Z,10Z-Hexadecadienoic Acid" [cytosol] → Hydrogen Ion [cytosol] + ADP [cytosol] + Phosphate [cytosol] + "7Z,10Z-Hexadecadienoic Acid" [extracellular space]. "Transport of 7Z, 10Z-Hexadecadienoic Acid into Extracellular Space", no gene assigned.
- Agmatine [cytosol] ⇌ Agmatine [extracellular space]. Transport of Agmatinium into Extracellular Space, encoded by SLC22A2.
- N8-Acetylspermidine [cytosol] ⇌ N8-Acetylspermidine [extracellular space]. "N (8)-Acetylspermidinium Transport, Cytosol", encoded by SLC22A1.
- H2O [cytosol] + ATP [cytosol] + Protoporphyrin IX [cytosol] → Hydrogen Ion [cytosol] + ADP [cytosol] + Phosphate [cytosol] + Protoporphyrin IX [extracellular space]. Transport by ABCg2 into Extracellular Space, encoded by ABCG2.
- Succinic acid semialdehyde [cytosol] ⇌ Succinic acid semialdehyde [extracellular space]. "Transport of Succinic Semialdehyde, Extracellular Space", no gene assigned.
- 13-cis-Retinoic acid [cytosol] ⇌ 13-cis-Retinoic acid [extracellular space]. Transport of 13-Cis-Retinoate, no gene assigned.
- Porphobilinogen [cytosol] ⇌ Porphobilinogen [extracellular space]. Assumed Passive Diffusion into Extracellular Space, no gene assigned.
- S-Adenosylmethioninamine [cytosol] ⇌ S-Adenosylmethioninamine [extracellular space]. Assumed Passive Diffusion into Extracellular Space, no gene assigned.
- Gluconic acid [cytosol] ⇌ Gluconic acid [extracellular space]. Assumed Passive Diffusion into Extracellular Space, no gene assigned.
- Sphingosine [cytosol] ⇌ Sphingosine [extracellular space]. Passive Diffusion into Extracellular Space, no gene assigned.
- Sphinganine [extracellular space] ⇌ Sphinganine [cytosol]. Passive Diffusion into Extracellular Space, no gene assigned.
- "Fructose 1,6-bisphosphate" [cytosol] ⇌ "Fructose 1,6-bisphosphate" [extracellular space]. Transport to Extracellular Space, no gene assigned.
- H2O [cytosol] + ATP [cytosol] + 5-S-Glutathionyl-Dopamine [cytosol] → Hydrogen Ion [cytosol] + ADP [cytosol] + Phosphate [cytosol] + 5-S-Glutathionyl-Dopamine [extracellular space]. Transport of 5-S-Glutathionyl-Dopamine, encoded by RALBP1 or ABCC1.
- D-Glucosyl-N-Acylsphingosine [cytosol] ⇌ D-Glucosyl-N-Acylsphingosine [extracellular space]. HMR_0770 (EC 2.4.99.9), encoded by GLTP.
- D-Serine [extracellular space] → D-Serine [cytosol]. HMR_9191 (EC 1.2.1.36), encoded by SLC7A10 or SLC3A2.
- L-Glutamine [cytosol] + D-Serine [extracellular space] ⇌ L-Glutamine [extracellular space] + D-Serine [cytosol]. D-Serine/Glutamine Reversible Antiport, encoded by SLC7A10 and SLC3A2. MetaNetX MNXR104336.
- L-Glutamine [extracellular space] ⇌ L-Glutamine [cytosol]. Major Facilitator (Mfs) Tcdb:2.A.1.44.1, encoded by SLC43A1. MetaNetX MNXR2708.
- Dolichol-20 [cytosol] → Dolichol-20 [extracellular space]. HMR_9720 (EC 1.14.14.1), no gene assigned.
- Secalciferol [cytosol] → Secalciferol [extracellular space]. "24, 25-Dihydroxyvitamin D3 Transport from Cytoplasm", no gene assigned. MetaNetX MNXR94734.
- Acetyl-CoA [cytosol] ⇌ Acetyl-CoA [Golgi apparatus]. Acetyl Coenzyme A Transport, encoded by SLC33A1. MetaNetX MNXR95223.
- Arachidic acid [extracellular space] ⇌ Arachidic acid [cytosol]. Fatty Acid Transport via Diffusion, no gene assigned. MetaNetX MNXR95921.
- Sodium [extracellular space] + L-Arginine [extracellular space] → Sodium [cytosol] + L-Arginine [cytosol]. L-Arginine Transport in via Sodium Symport, encoded by SLC6A14. MetaNetX MNXR95955.
- L-Arginine [extracellular space] ⇌ L-Arginine [cytosol]. L-Arginine Transport via Diffusion, encoded by SLC7A1 or SLC7A2 or SLC7A3.
- Carbon monoxide [cytosol] ⇌ Carbon monoxide [extracellular space]. Transporter of Carbon Monoxide via Diffusion, no gene assigned. MetaNetX MNXR96863.
- Chondroitin Sulfate C (GalNac6S-Glca) Proteoglycan [Golgi apparatus] → Chondroitin Sulfate C (GalNac6S-Glca) Proteoglycan [extracellular space]. "Chondroitin Sulfate C Transport, Golgi to Extracellular", no gene assigned. MetaNetX MNXR96932.
- Deoxyadenosine [extracellular space] ⇌ Deoxyadenosine [cytosol]. Deoxyadenosine Transport via Diffusion, encoded by SLC29A2. MetaNetX MNXR97081.
- Diglyceride [extracellular space] ⇌ Diglyceride [cytosol]. Diacylglycerol Transport, no gene assigned. MetaNetX MNXR97133.
- Deoxycytidine [extracellular space] ⇌ Deoxycytidine [cytosol]. Deoxycytidine Transport via Diffusion, encoded by SLC29A2. MetaNetX MNXR97208.
- Estradiol [extracellular space] ⇌ Estradiol [cytosol]. Transport of Estradiol, no gene assigned. MetaNetX MNXR97955.
- Sodium [cytosol] + Docosahexaenoic acid [cytosol] ⇌ Sodium [extracellular space] + Docosahexaenoic acid [extracellular space]. Fatty Acid Electroneutral Transport, encoded by SLC27A5 or SLC27A2. MetaNetX MNXR99456.
- (Gal)3 (Glc)1 (GlcNac)1 (LFuc)2 (Cer)1 [extracellular space] ⇌ (Gal)3 (Glc)1 (GlcNac)1 (LFuc)2 (Cer)1 [cytosol]. Blood Group Intracellular Transport, no gene assigned. MetaNetX MNXR99698.
- L-Glyceric acid [cytosol] → L-Glyceric acid [extracellular space]. Secretion of L-Glycerate, no gene assigned. MetaNetX MNXR100342.
- Heparan Sulfate Proteoglycan [Golgi apparatus] → Heparan Sulfate Proteoglycan [extracellular space]. "Heparan Sulfate Transport, Golgi to Extracellular", no gene assigned. MetaNetX MNXR100739.
- Leukotriene E4 [extracellular space] ⇌ Leukotriene E4 [cytosol]. Transport of Leukotriene E4, encoded by SLC22A10. MetaNetX MNXR101048.
- Alpha-Linolenic acid [extracellular space] ⇌ Alpha-Linolenic acid [cytosol]. Fatty Acid Transport via Diffusion, encoded by SLC27A5. MetaNetX MNXR101110.
- Sodium [extracellular space] + L-Lysine [extracellular space] → Sodium [cytosol] + L-Lysine [cytosol]. Transport of L-Lysine via Sodium Symport, encoded by SLC6A14 or SLC22A5. MetaNetX MNXR101268.
- L-Lysine [extracellular space] ⇌ L-Lysine [cytosol]. Transport of L-Lysine via Diffusion, encoded by SLC7A1 or SLC7A2 or SLC38A4 or SLC7A3.
- D-Mannose [extracellular space] ⇌ D-Mannose [cytosol]. Mannose Transport (Uniport), encoded by SLC2A1 or SLC2A3 or SLC2A2. MetaNetX MNXR101402.
- Sodium [extracellular space] + D-Mannose [extracellular space] ⇌ Sodium [cytosol] + D-Mannose [cytosol]. D-Mannose Transport via Sodium Symport, encoded by SLC5A10 or SLC5A9. MetaNetX MNXR101404.
- L-Methionine [extracellular space] ⇌ L-Methionine [cytosol]. L-Methionine Transport via Diffusion (Extracellular to Cytosol), encoded by SLC43A1 or SLC43A2. MetaNetX MNXR101493.
- H2O [cytosol] + ATP [cytosol] + Sodium [cytosol] + Potassium [extracellular space] → Hydrogen Ion [cytosol] + ADP [cytosol] + Phosphate [cytosol] + Sodium [extracellular space] + Potassium [cytosol]. Na+/K+ Exchanging ATPase (EC 3.6.3.9), encoded by (ATP1B1 and ATP1A3) or (ATP1A2 and ATP1B4) or (ATP1B3 and ATP1A1) or (ATP1B1 and ATP1A4) or (ATP1B2 and ATP1A3) or (ATP1B2 and ATP1A1) or (ATP1B2 and ATP1A2) or (ATP1B1 and ATP1A1) or (ATP1B4 and ATP1A1) or (ATP1A4 and ATP1B4) or (ATP1B1 and ATP1A2).
- Hydrogen Ion [extracellular space] + Acetic acid [extracellular space] ⇌ Hydrogen Ion [cytosol] + Acetic acid [cytosol]. Acetate Reversible Transport via Proton Symport, no gene assigned. MetaNetX MNXR95429.
- Acetic acid [extracellular space] + L-Lactic acid [cytosol] ⇌ Acetic acid [cytosol] + L-Lactic acid [extracellular space]. Major Facilitator (Mfs) Tcdb:2.A.1.13.1, encoded by SLC16A1. MetaNetX MNXR106014.
- Oxoglutaric acid [extracellular space] + L-Lactic acid [cytosol] ⇌ Oxoglutaric acid [cytosol] + L-Lactic acid [extracellular space]. Major Facilitator (Mfs) Tcdb:2.A.1.13.1, encoded by SLC16A1. MetaNetX MNXR106007.
- Oxoadipic acid [cytosol] + Oxoglutaric acid [extracellular space] ⇌ Oxoglutaric acid [cytosol] + Oxoadipic acid [extracellular space]. Transport of 2-Oxoadipate by Alpha-Ketoglutarate Antiport, no gene assigned.
- All-trans-retinoic acid [cytosol] + L-Lactic acid [extracellular space] ⇌ All-trans-retinoic acid [extracellular space] + L-Lactic acid [cytosol]. Major Facilitator (Mfs) Tcdb:2.A.1.13.1, encoded by SLC16A1. MetaNetX MNXR106030.
- Sodium [extracellular space] + L-Lactic acid [extracellular space] ⇌ Sodium [cytosol] + L-Lactic acid [cytosol]. Lactate Transport by Smct1, encoded by SLC5A8. MetaNetX MNXR101279.
- L-Lactic acid [extracellular space] + Prostaglandin J2 [cytosol] ⇌ L-Lactic acid [cytosol] + Prostaglandin J2 [extracellular space]. "Transport of Prostaglandin J2, Lactate Antiport", no gene assigned.
- Prostaglandin J2 [cytosol] ⇌ Prostaglandin J2 [extracellular space]. "Transport of Prostaglandin J2, Diffusion", no gene assigned.
- Acetoacetic acid [cytosol] + L-Lactic acid [extracellular space] ⇌ L-Lactic acid [cytosol] + Acetoacetic acid [extracellular space]. Major Facilitator (Mfs) Tcdb:2.A.1.13.1, encoded by SLC16A1. MetaNetX MNXR105985.
- Acetoacetic acid [cytosol] + Propionic acid [extracellular space] ⇌ Propionic acid [cytosol] + Acetoacetic acid [extracellular space]. Major Facilitator (Mfs) Tcdb:2.A.1.13.1, encoded by SLC16A1. MetaNetX MNXR105984.
- Hydrogen Ion [extracellular space] + Acetoacetic acid [extracellular space] ⇌ Hydrogen Ion [cytosol] + Acetoacetic acid [cytosol]. Acetoacetate Transport via Proton Symport, encoded by SLC16A1. MetaNetX MNXR95207.
- Hydrogen Ion [extracellular space] + D-Lactic acid [extracellular space] ⇌ Hydrogen Ion [cytosol] + D-Lactic acid [cytosol]. D-Lactate Transport via Proton Symport, encoded by SLC16A7 or SLC16A8 or SLC16A1 or SLC16A3. MetaNetX MNXR97838.
- Hydrogen Ion [extracellular space] + myo-Inositol [extracellular space] ⇌ Hydrogen Ion [cytosol] + myo-Inositol [cytosol]. Transport of Inositol via Proton Symport (EC 2.6.1.42), encoded by SLC2A13. MetaNetX MNXR3112.
- Hydrogen Ion [extracellular space] + Citric acid [extracellular space] ⇌ Hydrogen Ion [cytosol] + Citric acid [cytosol]. Active Transport, no gene assigned. MetaNetX MNXR1176.
- Hydrogen Ion [cytosol] + Potassium [extracellular space] ⇌ Hydrogen Ion [extracellular space] + Potassium [cytosol]. K Transport, no gene assigned.
- Hydrogen Ion [extracellular space] + L-Serine [extracellular space] → Hydrogen Ion [cytosol] + L-Serine [cytosol]. Major Facilitator (Mfs) Tcdb:2.A.18.8.1, encoded by SLC36A1.
- Hydrogen Ion [extracellular space] + Dopamine [extracellular space] ⇌ Hydrogen Ion [cytosol] + Dopamine [cytosol]. Dopa Transport by Ent4, encoded by SLC29A4.
- Hydrogen Ion [cytosol] + Lipoxin A4 [cytosol] ⇌ Hydrogen Ion [extracellular space] + Lipoxin A4 [extracellular space]. "Transport of Lipoxin A4, Proton Symport", no gene assigned.
- Hydrogen Ion [extracellular space] + 5-Aminolevulinic acid [extracellular space] → Hydrogen Ion [cytosol] + 5-Aminolevulinic acid [cytosol]. 5-Aminolevulinate Transport in via Proton Symport, no gene assigned. MetaNetX MNXR95061.
- 2 Hydrogen Ion [cytosol] + 5-Aminolevulinic acid [cytosol] ⇌ 2 Hydrogen Ion [extracellular space] + 5-Aminolevulinic acid [extracellular space]. "Transport of 5-Amino-4-Oxopentanoate, Proton Symport", no gene assigned.
- Hydrogen Ion [extracellular space] + Thymidine [extracellular space] ⇌ Hydrogen Ion [cytosol] + Thymidine [cytosol]. Thymidine Transport in via Proton Symport Reversible, encoded by SLC28A3. MetaNetX MNXR5042.
- Hydrogen Ion [extracellular space] + Pyruvic acid [extracellular space] ⇌ Hydrogen Ion [cytosol] + Pyruvic acid [cytosol]. Transport of Pyruvate Reversible via Proton Symport, encoded by SLC16A3 or SLC16A7 or SLC16A1.
- Hydrogen Ion [extracellular space] + Phenylpyruvic acid [extracellular space] ⇌ Hydrogen Ion [cytosol] + Phenylpyruvic acid [cytosol]. Transport of Phenylpyruvate via Proton Symport, encoded by SLC16A1 or SLC16A7 or SLC16A3.
- 2 Hydrogen Ion [extracellular space] + D-Glucose [extracellular space] ⇌ 2 Hydrogen Ion [cytosol] + D-Glucose [cytosol]. Transport of D-Glucose via Proton Symport, encoded by SLC5A1. MetaNetX MNXR100239.
- Hydrogen Ion [cytosol] + 4-Trimethylammoniobutanoic acid [cytosol] ⇌ Hydrogen Ion [extracellular space] + 4-Trimethylammoniobutanoic acid [extracellular space]. "Transport of 4- (Trimethylammonio)Butanoate, Proton Symport", no gene assigned.
- 2 Hydrogen Ion [extracellular space] + D-Galactose [extracellular space] ⇌ 2 Hydrogen Ion [cytosol] + D-Galactose [cytosol]. D-Galactose Transport via Proton Symport, encoded by SLC5A1. MetaNetX MNXR100027.
- Sodium [extracellular space] + D-Galactose [extracellular space] ⇌ Sodium [cytosol] + D-Galactose [cytosol]. Galactose Transport via Sodium Symport, encoded by SLC5A2 or SLC5A9 or SLC5A10. MetaNetX MNXR100028.
- Hydrogen Ion [extracellular space] + Folic acid [extracellular space] ⇌ Hydrogen Ion [cytosol] + Folic acid [cytosol]. Transport of Folate, encoded by SLC46A1.
- Folic acid [extracellular space] + Hydroxide [cytosol] ⇌ Folic acid [cytosol] + Hydroxide [extracellular space]. Folate Transport via Anion Antiport, no gene assigned.
- Sulfate [cytosol] + Folic acid [extracellular space] ⇌ Sulfate [extracellular space] + Folic acid [cytosol]. Folate Transport by Oats, encoded by SLC22A7 or SLC22A8 or SLC22A11.
- Sulfate [extracellular space] + Methylmalonic acid [cytosol] ⇌ Sulfate [cytosol] + Methylmalonic acid [extracellular space]. "Transport of Methylmalonate, Antiport with Sulphate", no gene assigned.
- H2O [cytosol] + ATP [cytosol] + Sulfate [cytosol] → Hydrogen Ion [cytosol] + ADP [cytosol] + Phosphate [cytosol] + Sulfate [extracellular space]. Active Transport, no gene assigned. MetaNetX MNXR105437.
- Hydrogen Ion [extracellular space] + Glycine [extracellular space] ⇌ Hydrogen Ion [cytosol] + Glycine [cytosol]. Glycine Reversible Transport via Proton Symport, encoded by SLC36A2 or SLC36A1. MetaNetX MNXR100368.
- H2O + L-Prolinylglycine ⇌ Glycine + L-Proline in the cytosol. Hydrolysis of Glycylproline, encoded by PEPD.
- H2O + Glycylproline ⇌ Glycine + L-Proline in the cytosol. Hydrolysis of Prolylglycine (EC 3.4.13.18), encoded by PEPD. MetaNetX MNXR100360.
- L-Asparagine [cytosol] + Glycine [extracellular space] ⇌ L-Asparagine [extracellular space] + Glycine [cytosol]. Amino Acid-Polyamine-Organocation (Apc) Tcdb:2.A.3.8.1, encoded by SLC7A5. MetaNetX MNXR105512.
- L-Asparagine [cytosol] + L-Tyrosine [extracellular space] ⇌ L-Asparagine [extracellular space] + L-Tyrosine [cytosol]. Amino Acid-Polyamine-Organocation (Apc) Tcdb:2.A.3.8.1, encoded by SLC7A5. MetaNetX MNXR105576.
- L-Asparagine [extracellular space] ⇌ L-Asparagine [cytosol]. Major Facilitator (Mfs) Tcdb:2.A.1.44.1, encoded by SLC43A1. MetaNetX MNXR96069.
- Sodium [extracellular space] + L-Alanine [extracellular space] + L-Asparagine [cytosol] → Sodium [cytosol] + L-Alanine [cytosol] + L-Asparagine [extracellular space]. L-Alanine/L-Asparagine Na-Dependent Exchange (Ala-L In), encoded by SLC1A5. MetaNetX MNXR95680.
- Sodium [extracellular space] + L-Alanine [cytosol] + L-Glutamine [extracellular space] → Sodium [cytosol] + L-Alanine [extracellular space] + L-Glutamine [cytosol]. L-Alanine/L-Glutamine Na-Dependent Exchange (Gln-L In), encoded by SLC1A5. MetaNetX MNXR100246.
- L-Alanine [extracellular space] + L-Tyrosine [cytosol] ⇌ L-Alanine [cytosol] + L-Tyrosine [extracellular space]. Amino Acid-Polyamine-Organocation (Apc) Tcdb:2.A.3.8.1, encoded by SLC7A5. MetaNetX MNXR105520.
- L-Alanine [extracellular space] ⇌ L-Alanine [cytosol]. Transport of Alanine via Pat4, encoded by SLC36A4.
- L-Tyrosine [extracellular space] ⇌ L-Tyrosine [cytosol]. L-Tyrosine Transport, encoded by SLC16A10. MetaNetX MNXR105002.
- L-Glutamine [extracellular space] + L-Tyrosine [cytosol] ⇌ L-Glutamine [cytosol] + L-Tyrosine [extracellular space]. Amino Acid-Polyamine-Organocation (Apc) Tcdb:2.A.3.8.1, encoded by SLC7A5. MetaNetX MNXR105532.
- L-Glutamine [extracellular space] ⇌ L-Glutamine [cytosol]. Major Facilitator (Mfs) Tcdb:2.A.1.44.1, encoded by SLC43A1. MetaNetX MNXR2708.
- L-Tyrosine [cytosol] + L-Tryptophan [extracellular space] ⇌ L-Tryptophan [cytosol] + L-Tyrosine [extracellular space]. Amino Acid-Polyamine-Organocation (Apc) Tcdb:2.A.3.8.1, encoded by SLC7A5. MetaNetX MNXR105562.
- L-Tryptophan [extracellular space] ⇌ L-Tryptophan [cytosol]. L-Tryptophan Transport, encoded by SLC6A14 or (SLC6A19 and CLTRN) or (SLC6A19 and ACE2). MetaNetX MNXR104949.
- L-Tyrosine [cytosol] + L-Phenylalanine [extracellular space] ⇌ L-Phenylalanine [cytosol] + L-Tyrosine [extracellular space]. Amino Acid-Polyamine-Organocation (Apc) Tcdb:2.A.3.8.1, encoded by SLC7A5.
- L-Phenylalanine [extracellular space] ⇌ L-Phenylalanine [cytosol]. Transport of L-Phenylalanine via Diffusion, encoded by SLC16A10 or SLC43A2 or SLC43A1. MetaNetX MNXR102637.
- L-Cysteine [cytosol] + L-Tyrosine [extracellular space] ⇌ L-Cysteine [extracellular space] + L-Tyrosine [cytosol]. Amino Acid-Polyamine-Organocation (Apc) Tcdb:2.A.3.8.1, encoded by SLC7A5. MetaNetX MNXR105573.
- Sodium [extracellular space] + L-Asparagine [cytosol] + L-Cysteine [extracellular space] → Sodium [cytosol] + L-Asparagine [extracellular space] + L-Cysteine [cytosol]. L-Cysteine/L-Asparagine Na-Dependent Exchange (Cys-L In), encoded by SLC1A5. MetaNetX MNXR96989.
- Sodium [extracellular space] + L-Cysteine [cytosol] + L-Glutamine [extracellular space] → Sodium [cytosol] + L-Cysteine [extracellular space] + L-Glutamine [cytosol]. L-Cysteine/L-Glutamine Na-Dependent Exchange (Gln-L In), encoded by SLC1A5. MetaNetX MNXR100249.
- L-Cysteine [extracellular space] ⇌ L-Cysteine [cytosol]. Transport of L-Cysteine via Diffusion, encoded by SLC43A2. MetaNetX MNXR97029.
- L-Tyrosine [extracellular space] + L-Valine [cytosol] ⇌ L-Tyrosine [cytosol] + L-Valine [extracellular space]. Amino Acid-Polyamine-Organocation (Apc) Tcdb:2.A.3.8.1, encoded by SLC7A5. MetaNetX MNXR105577.
- L-Threonine [cytosol] + L-Tyrosine [extracellular space] ⇌ L-Threonine [extracellular space] + L-Tyrosine [cytosol]. Amino Acid-Polyamine-Organocation (Apc) Tcdb:2.A.3.8.1, encoded by SLC7A5. MetaNetX MNXR105578.
- Sodium [extracellular space] + L-Threonine [extracellular space] → Sodium [cytosol] + L-Threonine [cytosol]. L-Threonine via Sodium Symport, encoded by SLC6A14 or SLC38A1 or SLC38A2 or (SLC6A19 and CLTRN) or (SLC6A19 and ACE2). MetaNetX MNXR104842.
- L-Threonine [extracellular space] ⇌ L-Threonine [cytosol]. Major Facilitator (Mfs) Tcdb:2.A.1.44.1, encoded by SLC43A1. MetaNetX MNXR104852.
- L-Isoleucine [cytosol] + L-Tyrosine [extracellular space] ⇌ L-Tyrosine [cytosol] + L-Isoleucine [extracellular space]. Amino Acid-Polyamine-Organocation (Apc) Tcdb:2.A.3.8.1, encoded by SLC7A5. MetaNetX MNXR105580.
- L-Isoleucine [extracellular space] ⇌ L-Isoleucine [cytosol]. Transport of L-Isoleucine via Diffusion, encoded by SLC43A1 or SLC43A2. MetaNetX MNXR100824.
- L-Proline [cytosol] + L-Tyrosine [extracellular space] ⇌ L-Tyrosine [cytosol] + L-Proline [extracellular space]. Amino Acid-Polyamine-Organocation (Apc) Tcdb:2.A.3.8.1, encoded by SLC7A5. MetaNetX MNXR105575.
- L-Proline [extracellular space] ⇌ L-Proline [cytosol]. Transport of Proline via Pat4, encoded by SLC36A4. MetaNetX MNXR4457.
- NAD + L-Proline → 2 Hydrogen Ion + NADH + 1-Pyrroline-5-Carboxylate in the cytosol. L-ProlineNAD+ 5-Oxidoreductase (EC 1.5.1.2, 1.5.99.8), encoded by PRODH2. KEGG R01248; MetaNetX MNXR102303.
- L-Lysine [extracellular space] + L-Tyrosine [cytosol] → L-Lysine [cytosol] + L-Tyrosine [extracellular space]. Amino Acid-Polyamine-Organocation (Apc) Tcdb:2.A.3.8.15, encoded by SLC7A9. MetaNetX MNXR105910.
- L-Valine [extracellular space] ⇌ L-Valine [cytosol]. L-Valine Transport via Diffusion (Extracellular to Cytosol), encoded by SLC43A1 or SLC43A2. MetaNetX MNXR105190.
- Glycine [cytosol] + L-Lysine [extracellular space] → L-Lysine [cytosol] + Glycine [extracellular space]. Amino Acid-Polyamine-Organocation (Apc) Tcdb:2.A.3.8.15, encoded by SLC7A9. MetaNetX MNXR105903.
- 4-Hydroxycinnamic acid [cytosol] + Hydroxide [extracellular space] ⇌ Hydroxide [cytosol] + 4-Hydroxycinnamic acid [extracellular space]. "Transport of Trans-4-Coumarate, Extracellular", encoded by SLC22A11.
- L-Serine [extracellular space] ⇌ L-Serine [cytosol]. Major Facilitator (Mfs) Tcdb:2.A.1.44.1, encoded by SLC43A1. MetaNetX MNXR104354.
- Sodium [cytosol] + Ammonia [extracellular space] ⇌ Ammonia [cytosol] + Sodium [extracellular space]. Sodium/Ammonium Proton Antiporter, encoded by SLC9A1 or SLC9A3 or SLC9A2. MetaNetX MNXR101916.
- Superoxide [cytosol] ⇌ Superoxide [extracellular space]. "Transport of peroxide Anion via Diffusion, Extracellular", no gene assigned. MetaNetX MNXR102089.
- 9-O-Acetylated Gd3 [cytosol] ⇌ 9-O-Acetylated Gd3 [extracellular space]. Transport of 9-O-Acetylated Gd3, no gene assigned. MetaNetX MNXR102104.
- Stearic acid [extracellular space] ⇌ Stearic acid [cytosol]. Fatty Acid Transport via Diffusion, encoded by SLC27A5. MetaNetX MNXR3942.
- Oleic acid [extracellular space] ⇌ Oleic acid [cytosol]. Fatty Acid Transport via Diffusion, encoded by SLC27A5. MetaNetX MNXR69581.
- Phosphatidylglycerol [extracellular space] ⇌ Phosphatidylglycerol [cytosol]. Phosphatidylglycerol Transport, no gene assigned. MetaNetX MNXR102544.
- Propionic acid [extracellular space] → Propionic acid [cytosol]. "Propionate Transport, Diffusion", no gene assigned.
- Phosphatidylserine [extracellular space] ⇌ Phosphatidylserine [cytosol]. Transport of Phosphatidylserine, no gene assigned. MetaNetX MNXR103316.
- Sphinganine 1-phosphate [cytosol] ⇌ Sphinganine 1-phosphate [extracellular space]. "Transport of (2S,3R)-2-Azaniumyl-3-Hydroxyoctadecyl Phosphate", no gene assigned. MetaNetX MNXR104482.
- 2 Sodium [extracellular space] + Succinic acid [extracellular space] ⇌ 2 Sodium [cytosol] + Succinic acid [cytosol]. Succinate Transport via Sodium Symport, encoded by SLC13A2. MetaNetX MNXR104624.
- Thymine [extracellular space] ⇌ Thymine [cytosol]. Thymine Reversible Transport via Faciliated Diffusion, encoded by SLC29A2. MetaNetX MNXR104853.
- Eicosapentaenoic acid [extracellular space] ⇌ Eicosapentaenoic acid [cytosol]. Fatty Acid Transport via Diffusion, no gene assigned. MetaNetX MNXR104905.
- D-Xylitol [extracellular space] ⇌ D-Xylitol [cytosol]. Xylitol Transport via Passive Diffusion, no gene assigned. MetaNetX MNXR105264.
- Pyridoxal 5'-phosphate [extracellular space] ⇌ Pyridoxal 5'-phosphate [cytosol]. Diffusion, no gene assigned. MetaNetX MNXR103359.
- Spermidine [cytosol] ⇌ Spermidine [extracellular space]. Active Transport, no gene assigned. MetaNetX MNXR4891.
- Sodium [extracellular space] + Pantothenic acid [extracellular space] ⇌ Sodium [cytosol] + Pantothenic acid [cytosol]. Active Transport, no gene assigned.
- Cholesterol [extracellular space] ⇌ Cholesterol [cytosol]. Vesicular Transport, no gene assigned.
- Sodium [extracellular space] + L-Aspartic acid [extracellular space] → Sodium [cytosol] + L-Aspartic acid [cytosol]. Major Facilitator (Mfs) Tcdb:2.A.18.6.3, encoded by SLC38A3. MetaNetX MNXR96086.
- L-Aspartic acid [extracellular space] ⇌ L-Aspartic acid [cytosol]. Diffusion of Aspartate into Blood, no gene assigned. MetaNetX MNXR96107.
- Formaldehyde [extracellular space] ⇌ Formaldehyde [cytosol]. Free Diffusion, no gene assigned. MetaNetX MNXR99238.
- Phosphate [cytosol] → Phosphate [extracellular space]. Facilitated Diffusion (EC 4.2.1.1), no gene assigned.
- Estrone sulfate [extracellular space] ⇌ Estrone sulfate [cytosol]. Organic Anion Transporter 5 Utilized Transport, encoded by SLC22A10. MetaNetX MNXR106234.
- Mono(Glucosyluronic Acid)Bilirubin [extracellular space] ⇌ Mono(Glucosyluronic Acid)Bilirubin [cytosol]. Organic Anion Transporter 5 Utilized Transport, encoded by SLC22A10. MetaNetX MNXR96257.
- Hydrogen carbonate [cytosol] + Mono(Glucosyluronic Acid)Bilirubin [extracellular space] ⇌ Hydrogen carbonate [extracellular space] + Mono(Glucosyluronic Acid)Bilirubin [cytosol]. Bilirubin Monoglucuronide Transport via Bicarbonate Antiport, encoded by SLCO1B1 or SLCO1B3. MetaNetX MNXR96255.
- Hydrogen carbonate [cytosol] + Mono(Glucosyluronic Acid)Bilirubin [extracellular space] + Glutathione [cytosol] ⇌ Hydrogen carbonate [extracellular space] + Mono(Glucosyluronic Acid)Bilirubin [cytosol] + Glutathione [extracellular space]. Resistance-Nodulation-Cell Division (Rnd) Tcdb:2.A.60.1.5, encoded by SLCO1B1. MetaNetX MNXR106099.
- Hydrogen carbonate [cytosol] + Glutathione [cytosol] + Leukotriene A4 [extracellular space] ⇌ Hydrogen carbonate [extracellular space] + Leukotriene A4 [cytosol] + Glutathione [extracellular space]. Resistance-Nodulation-Cell Division (Rnd) Tcdb:2.A.60.1.2, encoded by SLCO2A1. MetaNetX MNXR106213.
- Hydrogen carbonate [cytosol] + Glutathione [cytosol] + Leukotriene B4 [extracellular space] ⇌ Hydrogen carbonate [extracellular space] + Glutathione [extracellular space] + Leukotriene B4 [cytosol]. Resistance-Nodulation-Cell Division (Rnd) Tcdb:2.A.60.1.2, encoded by SLCO2A1. MetaNetX MNXR106214.
- Hydrogen carbonate [cytosol] + Glutathione [cytosol] + Prostaglandin A2 [extracellular space] ⇌ Hydrogen carbonate [extracellular space] + Glutathione [extracellular space] + Prostaglandin A2 [cytosol]. Resistance-Nodulation-Cell Division (Rnd) Tcdb:2.A.60.1.2, encoded by SLCO2A1. MetaNetX MNXR106217.
- Hydrogen carbonate [cytosol] + Bilirubin [extracellular space] ⇌ Hydrogen carbonate [extracellular space] + Bilirubin [cytosol]. Bilirubin Transport via Bicarbonate Antiport, encoded by SLCO1B1. MetaNetX MNXR96261.
- Hydrogen carbonate [extracellular space] + Chloride ion [cytosol] ⇌ Hydrogen carbonate [cytosol] + Chloride ion [extracellular space]. Bicarbonate Transport (Cl-/Hco3- Exchange), encoded by SLC4A2 or SLC4A9 or SLC4A1 or SLC4A3 or SLC4A3. MetaNetX MNXR100574.
- Ammonia [extracellular space] + Chloride ion [extracellular space] ⇌ Ammonia [cytosol] + Chloride ion [cytosol]. K+-Cl- Symporter (NH4+), encoded by SLC12A4 or SLC12A7 or SLC12A6. MetaNetX MNXR100929.
- Hydrogen carbonate [cytosol] + Prostaglandin H2 [extracellular space] ⇌ Hydrogen carbonate [extracellular space] + Prostaglandin H2 [cytosol]. Prostaglandin H2 Transport, no gene assigned. MetaNetX MNXR103205.
- Hydrogen carbonate [extracellular space] + Sodium [extracellular space] ⇌ Hydrogen carbonate [cytosol] + Sodium [cytosol]. Bicarbonate Transport (Na/Hco3 Symport), encoded by SLC4A7. MetaNetX MNXR100485.
- 3 Hydrogen carbonate [extracellular space] + Sodium [extracellular space] ⇌ 3 Hydrogen carbonate [cytosol] + Sodium [cytosol]. Symport of Bicarbonate and Sodium, encoded by SLC4A5 or SLC4A4 or SLC4A5 or SLC4A5 or SLC4A5. MetaNetX MNXR94894.
- H2O + Leucylleucine ⇌ 2 L-Leucine in the cytosol. Hydrolysis of Leucylleucine (EC 3.4.13.-), encoded by LAP3. MetaNetX MNXR101050.
- L-Leucine [cytosol] + L-Methionine [extracellular space] → L-Methionine [cytosol] + L-Leucine [extracellular space]. Methionine/Leucine Exchange (Met In), encoded by SLC3A2 and SLC7A5. MetaNetX MNXR101477.
- L-Leucine [extracellular space] ⇌ L-Leucine [cytosol]. Transport of L-Leucine via Diffusion, encoded by SLC43A1 or SLC43A2. MetaNetX MNXR101057.
- 2 Sodium [extracellular space] + Adenosine [extracellular space] → 2 Sodium [cytosol] + Adenosine [cytosol]. Adenosine Transport (1:2 Na/Adn Symport), encoded by SLC28A3.
- D-Alanine [cytosol] → D-Alanine [extracellular space]. Secretion of D-Alanine, no gene assigned.
- Glycerol [extracellular space] ⇌ Glycerol [cytosol]. Difussion of Glycerol Accross the Brush Border Membrane, no gene assigned.
- H2O [extracellular space] + Glycerol [extracellular space] ⇌ H2O [cytosol] + Glycerol [cytosol]. Water And Glycerol Transport by Aqp, encoded by AQP3 or AQP7 or AQP9 or AQP10.
- ATP [cytosol] + CoA [cytosol] + Stearic acid [extracellular space] → AMP [cytosol] + Pyrophosphate [cytosol] + Stearoyl-CoA [cytosol]. Uptake of Octadecanoate (N-C18:0) (EC 6.2.1.3), no gene assigned. MetaNetX MNXR102141.
- QH2 [cytosol] ⇌ QH2 [extracellular space]. Transport of Ubiquinol into Lymph, no gene assigned. MetaNetX MNXR103390.
- 2 Sodium [extracellular space] + Pyroglutamic acid [extracellular space] ⇌ 2 Sodium [cytosol] + Pyroglutamic acid [cytosol]. Transport of 5-Oxoprolinate, no gene assigned. MetaNetX MNXR95092.
- AICAR [extracellular space] ⇌ AICAR [cytosol]. Transport of 5-Amino-1- (5-Phospho-D-Ribosyl)Imidazole-4-Carboxamide, no gene assigned. MetaNetX MNXR95641.
- Iduronic acid [extracellular space] ⇌ Iduronic acid [cytosol]. Transport of L-Iduronate, no gene assigned. MetaNetX MNXR100805.
- L-Kynurenine [extracellular space] ⇌ L-Kynurenine [cytosol]. Transport of L-Kynurenine, encoded by SLC43A1 or SLC43A2.
- Phosphorylcholine [extracellular space] ⇌ Phosphorylcholine [cytosol]. Transport of Choline Phosphate, no gene assigned.
- dCMP [extracellular space] ⇌ dCMP [cytosol]. Transport of dCMP, no gene assigned.
- O-Phosphoethanolamine [extracellular space] ⇌ O-Phosphoethanolamine [cytosol]. Transport of Ethanolamine Phosphate, no gene assigned.
- Fumaric acid [extracellular space] ⇌ Fumaric acid [cytosol]. Transport of Fumarate, no gene assigned. MetaNetX MNXR99715.
- Glycerophosphocholine [extracellular space] ⇌ Glycerophosphocholine [cytosol]. Transport of Glycerophosphocholine, no gene assigned. MetaNetX MNXR2436.
- D-Glucuronic acid [extracellular space] ⇌ D-Glucuronic acid [cytosol]. Transport of D-Glucuronate, no gene assigned.
- Uridine diphosphate glucuronic acid [extracellular space] ⇌ Uridine diphosphate glucuronic acid [cytosol]. Transport of UDP-Glucuronate, no gene assigned.
- Inosinic acid [extracellular space] ⇌ Inosinic acid [cytosol]. Transport of IMP, no gene assigned.
- Orotidylic acid [extracellular space] ⇌ Orotidylic acid [cytosol]. Transport of Orotidylic Acid, no gene assigned.
- Sodium [cytosol] + Linoleyl carnitine [cytosol] ⇌ Sodium [extracellular space] + Linoleyl carnitine [extracellular space]. "Transport of Linoleyl Carnitine, Sodium Symport", no gene assigned.
- Sodium [cytosol] + 3-Methylhistidine [cytosol] ⇌ Sodium [extracellular space] + 3-Methylhistidine [extracellular space]. Transport of Methyl-Histidine by System N Transport, no gene assigned.
- 7-Dehydrocholesterol [cytosol] ⇌ 7-Dehydrocholesterol [extracellular space]. "Transport of Cholesta-5, 7-Dien-3Beta-Ol, Diffusion", no gene assigned.
- S-Adenosylmethionine [cytosol] ⇌ S-Adenosylmethionine [extracellular space]. "Transport of S-Adenosyl-L-Methionine, Paracellular Transport", encoded by SLC25A26 or SLC25A26 or SLC25A26.
- Anandamide [cytosol] ⇌ Anandamide [extracellular space]. "Transport of Anandamide, Diffusion", no gene assigned.
- Formiminoglutamic acid [cytosol] ⇌ Formiminoglutamic acid [extracellular space]. Transport of N-Formimidoyl-L-Glutamate, no gene assigned.
- Lathosterol [cytosol] ⇌ Lathosterol [extracellular space]. "Transport of Lathosterol, Diffusion", no gene assigned.
- Mevalonic acid [cytosol] ⇌ Mevalonic acid [extracellular space]. Transport of (R)-Mevalonate, no gene assigned.
- N-(o)-Hydroxyarginine [cytosol] ⇌ N-(o)-Hydroxyarginine [extracellular space]. "Transport of N- (Omega)-Hydroxyarginine, Diffusion", no gene assigned.
- Phosphoserine [cytosol] ⇌ Phosphoserine [extracellular space]. "Transport of O-Phospho-L-Serine, Diffusion", no gene assigned.
- H2O [cytosol] + ATP [cytosol] + Estriol [cytosol] → Hydrogen Ion [cytosol] + ADP [cytosol] + Phosphate [cytosol] + Estriol [extracellular space]. Transport of Estriol, no gene assigned.
- Normetanephrine [extracellular space] ⇌ Normetanephrine [cytosol]. Transport of L-Normetanephrine, no gene assigned.
- Metanephrine [extracellular space] ⇌ Metanephrine [cytosol]. Transport of Metanephrine, no gene assigned.
- Trehalose [extracellular space] ⇌ Trehalose [cytosol]. "Transport of Trehalose, Reversible", no gene assigned.
- Leucylleucine [cytosol] ⇌ Leucylleucine [extracellular space]. "Transport of Leucylleucine, Reversible", no gene assigned.
- Glycylproline [cytosol] ⇌ Glycylproline [extracellular space]. Transport of Glycylproline, no gene assigned.
- L-Prolinylglycine [cytosol] ⇌ L-Prolinylglycine [extracellular space]. Transport of Prolylglycine, no gene assigned.
- "6Z,9Z-Octadecadienoylcarnitine" [extracellular space] ⇌ "6Z,9Z-Octadecadienoylcarnitine" [cytosol]. "Transport of 6Z,9Z-Octadecadienoylcarnitine", no gene assigned.
- L-Palmitoylcarnitine [extracellular space] ⇌ L-Palmitoylcarnitine [cytosol]. Transport of L-Palmitoylcarnitine, no gene assigned.
- Epinephrine [extracellular space] ⇌ Epinephrine [cytosol]. "Adrenaline (Epinephrine) Transport, Uniport", no gene assigned. MetaNetX MNXR95489.